One subsystem of Path2Models BMID000000141441, a genome-scale metabolic model of Lactobacillus plantarum (strain ST-III): 11 reactions and 12 genes.
The model assigns no subsystems; reactions are grouped by the KEGG pathway of their KEGG reaction, so a group may be only a fragment of its pathway. Arrows are two-way because the pipeline did not curate directions.

- ATP + 5-phosphoribosyl diphosphate <=> diphosphate(3-) + 1-(5-phospho-D-ribosyl)-ATP in the intracellular. 1-(5-phospho-D-ribosyl)-ATP:diphosphate phospho-alpha-D-ribosyl-transferase (EC 2.4.2.17), encoded by LPST_C2110 or LPST_C2111.
- H(+) + diphosphate(3-) + 1-(5-phosphoribosyl)-5'-AMP <=> 1-(5-phospho-D-ribosyl)-ATP + H2O in the intracellular. Phosphoribosyl-ATP pyrophosphohydrolase (EC 3.6.1.31), encoded by LPST_C2103.
- 3-(imidazol-4-yl)-2-oxopropyl phosphate(2-) + L-glutamate <=> L-histidinol phosphate(1-) + 2-oxoglutarate in the intracellular. 5-Amino-2-oxopentanoate:2-oxoglutarate aminotransferase (EC 2.6.1.9), encoded by LPST_C2102.
- L-histidinol(1+) + phosphate <=> L-histidinol phosphate(1-) + H2O in the intracellular. L-Histidinol-phosphate phosphohydrolase (EC 3.1.3.15), encoded by LPST_C2112.
- 3-(imidazol-4-yl)-2-oxopropyl phosphate(2-) + H2O <=> D-erythro-1-(imidazol-4-yl)glycerol 3-phosphate(2-) in the intracellular. D-erythro-1-(Imidazol-4-yl)glycerol 3-phosphate hydro-lyase (EC 4.2.1.19), encoded by LPST_C2108.
- H(+) + D-erythro-1-(imidazol-4-yl)glycerol 3-phosphate(2-) + 5-amino-1-(5-phospho-D-ribosyl)imidazole-4-carboxamide(2-) + L-glutamate <=> 5-[(5-phospho-1-deoxy-D-ribulos-1-ylimino)methylamino]-1-(5-phospho-D-ribosyl)imidazole-4-carboxamide + L-glutamine zwitterion in the intracellular. R04558 (EC 2.4.2.-, 4.1.3.-), encoded by LPST_C2105 or LPST_C2107.
- 1-(5-phospho-D-ribosyl)-5-[(5-phospho-D-ribosylamino)methylideneamino]imidazole-4-carboxamide(4-) <=> 5-[(5-phospho-1-deoxy-D-ribulos-1-ylimino)methylamino]-1-(5-phospho-D-ribosyl)imidazole-4-carboxamide in the intracellular. N-(5'-Phospho-D-ribosylformimino)-5-amino-1- (5''-phospho-D-ribosyl)-4-imidazolecarboxamide ketol-isomerase (EC 5.3.1.16), encoded by LPST_C2106.
- 1-(5-phospho-D-ribosyl)-5-[(5-phospho-D-ribosylamino)methylideneamino]imidazole-4-carboxamide(4-) <=> 1-(5-phosphoribosyl)-5'-AMP + H2O in the intracellular. 1-(5-phospho-D-ribosyl)-AMP 1,6-hydrolase (EC 3.5.4.19), encoded by LPST_C2104.
- H(+) + S-adenosyl-L-homocysteine + N(pros)-methyl-L-histidine <=> L-histidine zwitterion + S-adenosyl-L-methionine in the intracellular. S-adenosyl-L-methionine:L-histidine N-methyltransferase (EC 2.1.1.-), encoded by LPST_C2657.
- H2O + L-histidinal + NAD(+) <=> 2 H(+) + NADH(2-) + L-histidine zwitterion in the intracellular. L-histidinal:NAD+ oxidoreductase (EC 1.1.1.23), encoded by LPST_C2109.
- H(+) + NADH(2-) + L-histidinal <=> L-histidinol(1+) + NAD(+) in the intracellular. L-Histidinol:NAD+ oxidoreductase (EC 1.1.1.23), encoded by LPST_C2109.

Genes: LPST_C2110, LPST_C2111, LPST_C2109, LPST_C2112, LPST_C2102, LPST_C2108, LPST_C2106, LPST_C2104, LPST_C2103, LPST_C2105, LPST_C2107, LPST_C2657

Subsystem: Histidine metabolism